One subsystem of Path2Models BMID000000141564, a genome-scale metabolic model of Haemophilus influenzae (strain 10810): 13 reactions and 18 genes.
The model assigns no subsystems; reactions are grouped by the KEGG pathway of their KEGG reaction, so a group may be only a fragment of its pathway. Arrows are two-way because the pipeline did not curate directions.

reaction | equation | compartment | EC | gene rule | PMID
UDP-N-acetylmuramoyl-L-alanyl-D-glutamyl-meso-2,6-diaminoheptanedioate:D-alanyl-D-alanine ligase(ADP-forming) | H(+) + UDP-N-acetylmuramoyl-L-alanyl-D-glutamyl-6-carboxy-L-lysyl-D-alanyl-D-alanine + ADP + phosphate <=> UDP-N-acetylmuramoyl-L-alanyl-D-gamma-glutamyl-meso-2,6-diaminoheptanedioate(4-) + ATP + D-alanyl-D-alanine | intracellular | 6.3.2.10, 6.3.2.15 | HIB_12910 or MetaCyc_GHI0_1343_MONOMER | -
D-alanine:D-alanine ligase (ADP-forming) | H(+) + D-alanyl-D-alanine + ADP + phosphate <=> 2 D-alanine zwitterion + ATP | intracellular | 6.3.2.4 | HIB_12970 or MetaCyc_GHI0_1349_MONOMER | -
UDP-N-acetylmuramoyl-L-alanyl-D-glutamyl-L-lysine:alanyl-D-alanine ligase (ADP-forming) | H(+) + ADP + UDP-N-acetyl-alpha-D-muramoyl-L-alanyl-gamma-D-glutamyl-L-lysyl-D-alanyl-D-alanine + phosphate <=> ATP + D-alanyl-D-alanine + UDP-N-acetylmuramoyl-L-alanyl-D-gamma-glutamyl-L-lysine(3-) | intracellular | 6.3.2.10 | HIB_12910 | -
UDP-N-acetylmuramoyl-L-alanyl-D-glutamate:(L)-meso-2,6-diaminoheptanedioate gamma-ligase (ADP-forming) | H(+) + UDP-N-acetylmuramoyl-L-alanyl-D-gamma-glutamyl-meso-2,6-diaminoheptanedioate(4-) + ADP + phosphate <=> ATP + meso-2,6-diaminopimelic acid dizwitterion + UDP-N-acetylmuramoyl-L-alanyl-D-glutamate(4-) | intracellular | 6.3.2.13 | HIB_12900 or MetaCyc_GHI0_1342_MONOMER | -
UDP-N-acetylmuramoyl-L-alanine:D-glutamate ligase(ADP-forming) | H(+) + ADP + phosphate + UDP-N-acetylmuramoyl-L-alanyl-D-glutamate(4-) <=> UDP-N-acetylmuramoyl-L-alaninate(3-) + ATP + D-glutamate | intracellular | 6.3.2.9 | HIB_12930 or MetaCyc_GHI0_1345_MONOMER | -
UDP-N-acetylmuramate:L-alanine ligase (ADP-forming) | H(+) + UDP-N-acetylmuramoyl-L-alaninate(3-) + ADP + phosphate <=> ATP + L-alanine zwitterion + UDP-N-acetyl-alpha-D-muramate | intracellular | 6.3.2.8 | HIB_12960 or MetaCyc_GHI0_1348_MONOMER | -
UDP-N-acetylmuramate:NADP+ oxidoreductase | H(+) + NADH(2-) + UDP-N-acetyl-3-O-(1-carboxylatovinyl)-alpha-D-glucosamine <=> UDP-N-acetyl-alpha-D-muramate + NAD(+) | intracellular | 1.1.1.158 | HIB_03270 | -
UDP-N-acetylmuramate:NADP+ oxidoreductase | H(+) + UDP-N-acetyl-3-O-(1-carboxylatovinyl)-alpha-D-glucosamine + NADPH <=> NADP(+) + UDP-N-acetyl-alpha-D-muramate | intracellular | 1.1.1.158 | HIB_03270 or MetaCyc_GHI0_346_MONOMER | -
UDP-N-acetyl-D-glucosamine:N-acetyl-alpha-D-muramyl(oyl-L-Ala-gamma-D-Glu-L-Lys-D-Ala-D-Ala)-diphosphoundecaprenol 4-beta-N-acetylglucosaminlytransferase | H(+) + undecaprenyldiphosphonato-N-acetyl-(N-acetylglucosaminyl)muramoyl-L-alanyl-gamma-D-glutamyl-L-lysyl-D-alanyl-D-alanine + UDP <=> undecaprenyldiphosphonato-N-acetylmuramoyl-L-alanyl-D-gamma-glutamyl-L-lysyl-D-alanyl-D-alanine + UDP-N-acetyl-alpha-D-glucosamine(2-) | intracellular | 2.4.1.227 | HIB_12950 | -
UDPMurAc(oyl-L-Ala-D-gamma-Glu-L-Lys-D-Ala-D-Ala):undecaprenyl-phosphate phospho-N-acetylmuramoyl-pentapeptide-transferase | undecaprenyldiphosphonato-N-acetylmuramoyl-L-alanyl-D-gamma-glutamyl-L-lysyl-D-alanyl-D-alanine + UMP(2-) <=> UDP-N-acetyl-alpha-D-muramoyl-L-alanyl-gamma-D-glutamyl-L-lysyl-D-alanyl-D-alanine + ditrans,octacis-undecaprenyl phosphate | intracellular | 2.7.8.13 | HIB_12920 | -
UDP-N-acetylmuramoyl-L-alanyl-gamma-D-glutamyl-meso-2,6-diaminopimeloyl-D-alanyl-D-alanine:undecaprenyl-phosphate phospho-N-acetylmuramoyl-pentapeptide-transferase | UDP-N-acetylmuramoyl-L-alanyl-D-glutamyl-6-carboxy-L-lysyl-D-alanyl-D-alanine + ditrans,octacis-undecaprenyl phosphate <=> N-acetylmuramoyl-L-alanyl-D-glutamyl-meso-2,6-diaminopimelyl-D-alanyl-D-alanine-diphosphoundecaprenol + UMP(2-) | intracellular | 2.7.8.13 | HIB_12920 or MetaCyc_GHI0_1344_MONOMER | -
UDP-N-acetyl-D-glucosamine:undecaprenyl-diphospho-N-acetylmuramoyl-L-alanyl-gamma-D-glutamyl-meso-2,6-diaminopimeloyl-D-alanyl-D-alanine 4-beta-N-acetylglucosaminlytransferase | H(+) + N-acetylmuramoyl-L-alanyl-D-glutamyl-meso-2,6-diaminopimelyl-D-alanyl-D-alanine-diphosphoundecaprenyl-N-acetylglucosamine + UDP <=> N-acetylmuramoyl-L-alanyl-D-glutamyl-meso-2,6-diaminopimelyl-D-alanyl-D-alanine-diphosphoundecaprenol + UDP-N-acetyl-alpha-D-glucosamine(2-) | intracellular | 2.4.1.227 | HIB_12950 or MetaCyc_GHI0_1347_MONOMER | -
Phosphoenolpyruvate:UDP-N-acetyl-D-glucosamine 1-carboxyvinyl-transferase | UDP-N-acetyl-alpha-D-glucosamine(2-) + phosphoenolpyruvate <=> UDP-N-acetyl-3-O-(1-carboxylatovinyl)-alpha-D-glucosamine + phosphate | intracellular | 2.5.1.7 | HIB_12390 or MetaCyc_GHI0_1291_MONOMER | -

Subsystem: Peptidoglycan biosynthesis